One subsystem of EMBL GEMs Ochrobactrum anthropi ATCC 49188, a genome-scale metabolic model of Ochrobactrum anthropi ATCC 49188: 10 reactions and 8 genes.
The model file names no subsystems; reactions are grouped by the subsystem or pathway that their identifiers have in BiGG, VMH, KEGG or MetaCyc, so a group may be only a fragment of its pathway.

1. Folate reductase, EC 1.5.1.3
   NADPH + Folate → 7,8-Dihydrofolate + NADP+  (cytosol)
   Genes: IR196_RS17255

2. Glycolaldehyde dehydrogenase, EC 1.2.1.21
   Glycolaldehyde + H2O + NAD+ → Glycolate + 2 H+ + NADH  (cytosol)
   Genes: WP_011983073.1

3. Methylenetetrahydrofolate dehydrogenase (NADP), EC 1.5.1.5
   5,10-Methylenetetrahydrofolate + NADP+ ⇌ 5,10-Methenyltetrahydrofolate + NADPH  (cytosol)
   Genes: WP_012093300.1

4. Methenyltetrahydrofolate cyclohydrolase, EC 3.5.4.9
   H2O + 5,10-Methenyltetrahydrofolate ⇌ 10-Formyltetrahydrofolate + H+  (cytosol)
   Genes: WP_012093300.1

5. Formyltetrahydrofolate deformylase, EC 3.5.1.10
   10-Formyltetrahydrofolate + H2O → Formate + H+ + 5,6,7,8-Tetrahydrofolate  (cytosol)
   Genes: purU

6. Tetrahydrofolate aminomethyltransferase, EC 2.1.2.10
   H2O + 5,10-Methenyltetrahydrofolate → 5-Formyltetrahydrofolate + H+  (cytosol)
   Genes: WP_012092341.1

7. Aminomethyltransferase, EC 2.1.2.10
   5-Formyltetrahydrofolate + H+ → H2O + 5,10-Methenyltetrahydrofolate  (cytosol)
   Genes: WP_012091323.1

8. Methylenetetrahydrofolate dehydrogenase  NAD, EC 1.5.1.15
   5,10-Methylenetetrahydrofolate + NAD+ → 5,10-Methenyltetrahydrofolate + NADH  (cytosol)
   Genes: IR196_RS10300

9. 5,10-methylenetetrahydrofolate reductase (NADH), EC 1.5.1.20
   2 H+ + 5,10-Methylenetetrahydrofolate + NADH → 5-Methyltetrahydrofolate + NAD+  (cytosol)
   Genes: WP_012091731.1

10. 5,10-methylenetetrahydrofolate reductase (NADH), EC 1.5.1.20
   H+ + 5,10-Methylenetetrahydrofolate + NADH → 5-Methyltetrahydrofolate + NAD+  (cytosol)
   Genes: WP_012091731.1

Genes: IR196_RS17255, WP_012091323.1, purU, WP_011983073.1, WP_012093300.1, IR196_RS10300, WP_012091731.1, WP_012092341.1

Subsystem: Folate Metabolism